# Cardiolipin Biosynthesis CL(8:0/18:0/a-21:0/i-21:0) (SMP0319866)

Organism: Mus musculus
Category: Metabolite Pathway / Metabolic

## Description
Cardiolipin (CL) is an important component of the inner mitochondrial membrane where it constitutes about 20% of the total lipid composition. It is essential for the optimal function of numerous enzymes that are involved in mitochondrial energy metabolism (Wikipedia). Cardiolipin biosynthesis occurs mainly in the mitochondria, but there also exists an alternative synthesis route for CDP-diacylglycerol that takes place in the endoplasmic reticulum. This second route may supplement this pathway. All membrane-localized enzymes are coloured dark green in the image. First, dihydroxyacetone phosphate (or glycerone phosphate) from glycolysis is used by the cytosolic enzyme glycerol-3-phosphate dehydrogenase [NAD(+)] to synthesize sn-glycerol 3-phosphate. Second, the mitochondrial outer membrane enzyme glycerol-3-phosphate acyltransferase esterifies an acyl-group to the sn-1 position of sn-glycerol 3-phosphate to form 1-acyl-sn-glycerol 3-phosphate (lysophosphatidic acid or LPA). Third, the enzyme 1-acyl-sn-glycerol-3-phosphate acyltransferase converts LPA into phosphatidic acid (PA or 1,2-diacyl-sn-glycerol 3-phosphate) by esterifying an acyl-group to the sn-2 position of the glycerol backbone. PA is then transferred to the inner mitochondrial membrane to continue cardiolipin synthesis. Fourth, magnesium-dependent phosphatidate cytidylyltransferase catalyzes the conversion of PA into CDP-diacylglycerol. Fifth, CDP-diacylglycerol--glycerol-3-phosphate 3-phosphatidyltransferase synthesizes phosphatidylglycerophosphate (PGP). Sixth, phosphatidylglycerophosphatase and protein-tyrosine phosphatase dephosphorylates PGP to form phosphatidylglycerol (PG). Last, cardiolipin synthase catalyzes the synthesis of cardiolipin by transferring a phosphatidyl group from a second CDP-diacylglycerol to PG. It requires a divalent metal cation cofactor.

## References
PMID 3027100, PMID 3755721, PMID 3015943, PMID 1721057, PMID 16682971, PMID 16141072